One subsystem of EMBL GEMs Bacillus massiliosenegalensis JC6, a genome-scale metabolic model of Bacillus massiliosenegalensis JC6: 128 reactions and 56 genes.
The model file names no subsystems; reactions are grouped by the subsystem or pathway that their identifiers have in BiGG, VMH, KEGG or MetaCyc, so a group may be only a fragment of its pathway.

- 1,2-Diacyl-sn-glycerol (didodecanoyl, n-C12:0) [periplasm] -> 1,2-Diacyl-sn-glycerol (didodecanoyl, n-C12:0) [cytosol]. 1,2 diacylglycerol transport via flipping (periplasm to cytoplasm, n-C12:0), no gene assigned.
- 1,2-Diacyl-sn-glycerol (ditetradecanoyl, n-C14:0) [periplasm] -> 1,2-Diacyl-sn-glycerol (ditetradecanoyl, n-C14:0) [cytosol]. 1,2 diacylglycerol transport via flipping (periplasm to cytoplasm, n-C14:0), no gene assigned.
- 1,2-Diacyl-sn-glycerol (dihexadecanoyl, n-C16:0) [periplasm] -> 1,2-Diacyl-sn-glycerol (dihexadecanoyl, n-C16:0) [cytosol]. 1,2 diacylglycerol transport via flipping (periplasm to cytoplasm, n-C16:0), no gene assigned.
- 1,2-Diacyl-sn-glycerol (dihexadec-9-enoyl, n-C16:1) [periplasm] -> 1,2-Diacyl-sn-glycerol (dihexadec-9-enoyl, n-C16:1) [cytosol]. 1,2 diacylglycerol transport via flipping (periplasm to cytoplasm, n-C16:1), no gene assigned.
- 1,2-Diacyl-sn-glycerol (dioctadecanoyl, n-C18:0) [periplasm] -> 1,2-Diacyl-sn-glycerol (dioctadecanoyl, n-C18:0) [cytosol]. 1,2 diacylglycerol transport via flipping (periplasm to cytoplasm, n-C18:0), no gene assigned.
- 1,2-Diacyl-sn-glycerol (dioctadec-11-enoyl, n-C18:1) [periplasm] -> 1,2-Diacyl-sn-glycerol (dioctadec-11-enoyl, n-C18:1) [cytosol]. 1,2 diacylglycerol transport via flipping (periplasm to cytoplasm, n-C18:1), no gene assigned.
- 2-Acyl-sn-glycero-3-phosphoethanolamine (n-C14:0) [periplasm] -> 2-Acyl-sn-glycero-3-phosphoethanolamine (n-C14:0) [cytosol]. 2-Acyl-sn-glycero-3-phosphoethanolamine (n-C14:0) transporter via facilitated diffusion (periplasm), no gene assigned.
- 2-Acyl-sn-glycero-3-phosphoethanolamine (n-C14:1) [periplasm] -> 2-Acyl-sn-glycero-3-phosphoethanolamine (n-C14:1) [cytosol]. 2-Acyl-sn-glycero-3-phosphoethanolamine (n-C14:1) transporter via facilitated diffusion (periplasm), no gene assigned.
- 2-Acyl-sn-glycero-3-phosphoethanolamine (n-C16:0) [periplasm] -> 2-Acyl-sn-glycero-3-phosphoethanolamine (n-C16:0) [cytosol]. 2-Acyl-sn-glycero-3-phosphoethanolamine (n-C16:0) transporter via facilitated diffusion (periplasm), no gene assigned.
- 2-Acyl-sn-glycero-3-phosphoethanolamine (n-C16:1) [periplasm] -> 2-Acyl-sn-glycero-3-phosphoethanolamine (n-C16:1) [cytosol]. 2-Acyl-sn-glycero-3-phosphoethanolamine (n-C16:1) transporter via facilitated diffusion (periplasm), no gene assigned.
- 2-Acyl-sn-glycero-3-phosphoethanolamine (n-C18:0) [periplasm] -> 2-Acyl-sn-glycero-3-phosphoethanolamine (n-C18:0) [cytosol]. 2-Acyl-sn-glycero-3-phosphoethanolamine (n-C18:0) transporter via facilitated diffusion (periplasm), no gene assigned.
- 2-Acyl-sn-glycero-3-phosphoethanolamine (n-C18:1) [periplasm] -> 2-Acyl-sn-glycero-3-phosphoethanolamine (n-C18:1) [cytosol]. 2-Acyl-sn-glycero-3-phosphoethanolamine (n-C18:1) transporter via facilitated diffusion (periplasm), no gene assigned.
- 2-Acyl-sn-glycero-3-phosphoglycerol (n-C12:0) [periplasm] -> 2-Acyl-sn-glycero-3-phosphoglycerol (n-C12:0) [cytosol]. 2-Acyl-sn-glycero-3-phosphoglycerol (n-C12:0) transporter via facilitated diffusion (periplasm), no gene assigned.
- 2-Acyl-sn-glycero-3-phosphoglycerol (n-C14:0) [periplasm] -> 2-Acyl-sn-glycero-3-phosphoglycerol (n-C14:0) [cytosol]. 2-Acyl-sn-glycero-3-phosphoglycerol (n-C14:0) transporter via facilitated diffusion (periplasm), no gene assigned.
- 2-Acyl-sn-glycero-3-phosphoglycerol (n-C14:1) [periplasm] -> 2-Acyl-sn-glycero-3-phosphoglycerol (n-C14:1) [cytosol]. 2-Acyl-sn-glycero-3-phosphoglycerol (n-C14:1) transporter via facilitated diffusion (periplasm), no gene assigned.
- 2-Acyl-sn-glycero-3-phosphoglycerol (n-C16:0) [periplasm] -> 2-Acyl-sn-glycero-3-phosphoglycerol (n-C16:0) [cytosol]. 2-Acyl-sn-glycero-3-phosphoglycerol (n-C16:0) transporter via facilitated diffusion (periplasm), no gene assigned.
- 2-Acyl-sn-glycero-3-phosphoglycerol (n-C16:1) [periplasm] -> 2-Acyl-sn-glycero-3-phosphoglycerol (n-C16:1) [cytosol]. 2-Acyl-sn-glycero-3-phosphoglycerol (n-C16:1) transporter via facilitated diffusion (periplasm), no gene assigned.
- 2-Acyl-sn-glycero-3-phosphoglycerol (n-C18:0) [periplasm] -> 2-Acyl-sn-glycero-3-phosphoglycerol (n-C18:0) [cytosol]. 2-Acyl-sn-glycero-3-phosphoglycerol (n-C18:0) transporter via facilitated diffusion (periplasm), no gene assigned.
- 2-Acyl-sn-glycero-3-phosphoglycerol (n-C18:1) [periplasm] -> 2-Acyl-sn-glycero-3-phosphoglycerol (n-C18:1) [cytosol]. 2-Acyl-sn-glycero-3-phosphoglycerol (n-C18:1) transporter via facilitated diffusion (periplasm), no gene assigned.
- H+ [periplasm] + 2-Dehydro-D-gluconate [periplasm] -> H+ [cytosol] + 2-Dehydro-D-gluconate [cytosol]. 2DHGLCNkt tpp, no gene assigned.
- H+ [periplasm] + 3,4-Dihydroxybenzoate [periplasm] <-> H+ [cytosol] + 3,4-Dihydroxybenzoate [cytosol]. 3,4DHBZ1t LPAREN pp RPAREN, encoded by WP_019152652.1.
- H+ [periplasm] + 3-Methylbutanoic acid [periplasm] -> H+ [cytosol] + 3-Methylbutanoic acid [cytosol]. H+/Isovalerate symport (periplasm), encoded by WP_019153931.1.
- Sodium [periplasm] + 3-Methylbutanoic acid [periplasm] -> Sodium [cytosol] + 3-Methylbutanoic acid [cytosol]. Na+/Isovalerate symport (periplasm), encoded by WP_019153931.1.
- H+ [periplasm] + 4-Hydroxybenzaldehyde [periplasm] -> H+ [cytosol] + 4-Hydroxybenzaldehyde [cytosol]. 4-hydroxybenzoaldehyde transport in via proton symport  (periplasm), no gene assigned.
- H+ [periplasm] + 4-Hydroxyphenylacetate [periplasm] -> H+ [cytosol] + 4-Hydroxyphenylacetate [cytosol]. 4 hydroxyphenylacetate transport in via proton symport periplasm, encoded by WP_019154199.1.
- H+ [periplasm] + 4-Hydroxy-L-threonine [periplasm] <-> 4-Hydroxy-L-threonine [cytosol] + H+ [cytosol]. 4-hydroxy-L-threonine transport, no gene assigned.
- Acetate [periplasm] + H+ [periplasm] <-> Acetate [cytosol] + H+ [cytosol]. Acetate reversible transport via proton symport (periplasm), encoded by WP_019153931.1.
- Acetate [periplasm] + Sodium [periplasm] <-> Acetate [cytosol] + Sodium [cytosol]. Na+/Acetate symport (periplasm), encoded by WP_019153931.1.
- Adenosine [periplasm] + H+ [periplasm] <-> Adenosine [cytosol] + H+ [cytosol]. Adenosine transport in via proton symport (periplasm), no gene assigned.
- ATP [cytosol] + H2O [cytosol] + D-Alanyl-D-alanine [periplasm] -> ADP [cytosol] + D-Alanyl-D-alanine [cytosol] + H+ [cytosol] + Phosphate [cytosol]. D-alanyl-D-alanine (DalaDala) transport via ABC system (periplasm), encoded by (WP_019154965.1 and WP_019154966.1 and WP_019154967.1 and WP_019156079.1 and WP_019156080.1) or (WP_019154965.1 and WP_019154966.1 and WP_019154967.1 and WP_019156079.1 and WP_026073597.1) or (WP_019154965.1 and WP_019154966.1 and WP_019154967.1 and WP_019156080.1 and WP_019156836.1) or (WP_019154965.1 and WP_019154966.1 and WP_019154967.1 and WP_019156836.1 and WP_026073597.1).
- ATP [cytosol] + H2O [cytosol] + L-Aspartate [periplasm] -> ADP [cytosol] + L-Aspartate [cytosol] + H+ [cytosol] + Phosphate [cytosol]. L-aspartate transport via ABC system (periplasm) (EC 3.6.3.21), encoded by WP_019155170.1 and WP_019155171.1 and WP_019155172.1 and WP_019155173.1.
- ATP [cytosol] + H2O [cytosol] + Butanesulfonate [periplasm] -> ADP [cytosol] + Butanesulfonate [cytosol] + H+ [cytosol] + Phosphate [cytosol]. Butanesulfonate transport via ABC system (periplasm), encoded by WP_019155682.1 and WP_019155683.1 and WP_019155684.1.
- Butyrate (n-C4:0) [periplasm] + H+ [periplasm] <-> Butyrate (n-C4:0) [cytosol] + H+ [cytosol]. Butyrate transport via proton symport, reversible (periplasm), encoded by WP_019153931.1.
- Butyrate (n-C4:0) [periplasm] + Sodium [periplasm] -> Butyrate (n-C4:0) [cytosol] + Sodium [cytosol]. Butyrate transport via sodium symport (periplasm), encoded by WP_019153931.1.
- H+ [periplasm] + Benzaldehyde [periplasm] -> H+ [cytosol] + Benzaldehyde [cytosol]. Benzaldehyde transport in via proton symport (periplasm), no gene assigned.
- Phosphoenolpyruvate [cytosol] + Cellobiose [extracellular space] -> Pyruvate [cytosol] + 6pgg c [cytosol]. Cellobiose transport via PEPPyr PTS, encoded by (WP_019153001.1 and WP_019153002.1 and WP_019157035.1) or (WP_019153001.1 and WP_019153002.1 and WP_019157035.1 and WP_019157036.1 and WP_026073610.1).
- H+ [periplasm] + Pyruvate [periplasm] <-> H+ [cytosol] + Pyruvate [cytosol]. Pyruvate reversible transport via proton symport (periplasm), encoded by WP_019153931.1.
- ATP [cytosol] + H2O [cytosol] + Cys-Gly [periplasm] -> ADP [cytosol] + Cys-Gly [cytosol] + H+ [cytosol] + Phosphate [cytosol]. L-Cysteinylglycine (Cys-Gly) transport via ABC system (periplasm), encoded by (WP_019154965.1 and WP_019154966.1 and WP_019154967.1 and WP_019156079.1 and WP_019156080.1) or (WP_019154965.1 and WP_019154966.1 and WP_019154967.1 and WP_019156079.1 and WP_026073597.1) or (WP_019154965.1 and WP_019154966.1 and WP_019154967.1 and WP_019156080.1 and WP_019156836.1) or (WP_019154965.1 and WP_019154966.1 and WP_019154967.1 and WP_019156836.1 and WP_026073597.1).
- CO2 [periplasm] <-> CO2 [cytosol]. CO2 transporter via diffusion (periplasm), spontaneous (no gene).
- L-Carnitine [periplasm] + H+ [periplasm] <-> L-Carnitine [cytosol] + H+ [cytosol]. L-carnitine outward transport (H+ antiport), no gene assigned.
- ATP [cytosol] + L-Cysteine [cytosol] + H2O [cytosol] -> ADP [cytosol] + H+ [cytosol] + Phosphate [cytosol] + L-Cysteine [periplasm]. L-cysteine export via ABC system (cytoplasm to periplasm) (EC 3.6.3.21), encoded by WP_019156328.1 and WP_019156329.1.
- L-Cysteine [cytosol] -> L-Cysteine [periplasm]. L-cysteine export via facilitated transport, encoded by WP_019153084.1.
- Cytidine [periplasm] + H+ [periplasm] <-> Cytidine [cytosol] + H+ [cytosol]. Cytidine transport in via proton symport (periplasm), no gene assigned.
- D-Alanine [periplasm] + H+ [periplasm] -> D-Alanine [cytosol] + H+ [cytosol]. D-alanine transport in via proton symport (periplasm), no gene assigned.
- ATP [cytosol] + H2O [cytosol] + Ethanesulfonate [periplasm] -> ADP [cytosol] + Ethanesulfonate [cytosol] + H+ [cytosol] + Phosphate [cytosol]. Ethanesulfonate transport via ABC system (periplasm), encoded by WP_019155682.1 and WP_019155683.1 and WP_019155684.1.
- Ethanol [periplasm] <-> Ethanol [cytosol]. Ethanol reversible transport via diffusion (periplasm), spontaneous (no gene).
- ATP [cytosol] + CoA [cytosol] + H+ [periplasm] + Isobutyrate [periplasm] -> AMP [cytosol] + H+ [cytosol] + Diphosphate [cytosol] + Isobutyryl-CoA [cytosol]. Fatty-acid--CoA ligase (isobutanoate transport via vectoral Co-A coupling), encoded by WP_019153820.1.
- ATP [cytosol] + CoA [cytosol] + Butyrate (n-C4:0) [periplasm] + H+ [periplasm] -> AMP [cytosol] + Butanoyl-CoA [cytosol] + H+ [cytosol] + Diphosphate [cytosol]. Fatty-acid--CoA ligase (butanoate transport via vectoral Co-A coupling), encoded by WP_019153820.1.
- ATP [cytosol] + CoA [cytosol] + H+ [periplasm] + 3-Methylbutanoic acid [periplasm] -> AMP [cytosol] + H+ [cytosol] + Diphosphate [cytosol] + Isovaleryl-CoA [cytosol]. Fatty-acid--CoA ligase (isovalerate transport via vectoral Co-A coupling), encoded by WP_019153820.1.
- GTP [cytosol] + H2O [cytosol] + Fe2+ [periplasm] -> Fe2+ [cytosol] + GDP [cytosol] + H+ [cytosol] + Phosphate [cytosol]. Iron (II) transport via ABC system (GTP) (periplasm), encoded by WP_019152806.1.
- GTP [cytosol] + H2O [cytosol] + Fe3+ [periplasm] -> Fe3+ [cytosol] + GDP [cytosol] + H+ [cytosol] + Phosphate [cytosol]. Iron (III) transport via ABC system (GTP) (periplasm), encoded by WP_019152806.1.
- Enterochelin [cytosol] + H+ [periplasm] -> H+ [cytosol] + Enterochelin [periplasm]. Enterochelin transport (secretion), encoded by WP_019156554.1.
- D-Galacturonate [periplasm] + H+ [periplasm] <-> D-Galacturonate [cytosol] + H+ [cytosol]. D-galacturonate transport via proton symport, reversible (periplasm), encoded by WP_019155790.1.
- D-Glucuronate [periplasm] + H+ [periplasm] <-> D-Glucuronate [cytosol] + H+ [cytosol]. D-glucuronate transport via proton symport, reversible (periplasm), encoded by WP_019155790.1.
- ATP [cytosol] + H2O [cytosol] + L-Glutamate [periplasm] -> ADP [cytosol] + L-Glutamate [cytosol] + H+ [cytosol] + Phosphate [cytosol]. L-glutamate transport via ABC system (periplasm) (EC 3.6.3.21), encoded by WP_019155170.1 and WP_019155171.1 and WP_019155172.1 and WP_019155173.1.
- L-Glutamate [periplasm] + H+ [periplasm] <-> L-Glutamate [cytosol] + H+ [cytosol]. L-glutamate transport via proton symport, reversible (periplasm), no gene assigned.
- Glycolate [periplasm] + H+ [periplasm] <-> Glycolate [cytosol] + H+ [cytosol]. Glycolate transport via proton symport, reversible (periplasm), encoded by WP_019153031.1.
- H2O [periplasm] <-> H2O [cytosol]. H2O transport via diffusion (periplasm), spontaneous (no gene).
- H+ [periplasm] + Hexanoate (n-C6:0) [periplasm] <-> H+ [cytosol] + Hexanoate (n-C6:0) [cytosol]. Hexanoate transport via proton symport, reversible (periplasm), no gene assigned.
- ATP [cytosol] + H2O [cytosol] + L-Histidine [periplasm] -> ADP [cytosol] + H+ [cytosol] + L-Histidine [cytosol] + Phosphate [cytosol]. L-histidine transport via ABC system (periplasm) (EC 3.6.3.21), encoded by (WP_019154082.1 and WP_019155309.1) or (WP_019155170.1 and WP_019155171.1 and WP_019155172.1 and WP_019155173.1).
- H+ [periplasm] + L-Histidine [periplasm] <-> H+ [cytosol] + L-Histidine [cytosol]. L-histidine reversible transport via proton symport (periplasm), encoded by WP_019155809.1.
- ATP [cytosol] + H2O [cytosol] + L-Isoleucine [periplasm] -> ADP [cytosol] + H+ [cytosol] + L-Isoleucine [cytosol] + Phosphate [cytosol]. L-isoleucine transport via ABC system (periplasm), encoded by WP_019155170.1 and WP_019155171.1 and WP_019155172.1 and WP_019155173.1.
- ATP [cytosol] + H2O [cytosol] + Isethionic acid [periplasm] -> ADP [cytosol] + H+ [cytosol] + Isethionic acid [cytosol] + Phosphate [cytosol]. Isethionate transport via ABC system (periplasm), encoded by WP_019155682.1 and WP_019155683.1 and WP_019155684.1.
- ATP [cytosol] + H2O [cytosol] + KDO(2)-lipid IV(A) [cytosol] -> ADP [cytosol] + H+ [cytosol] + Phosphate [cytosol] + KDO(2)-lipid IV(A) [periplasm]. KDO(2)-lipid IV A transport via ABC system (periplasm), encoded by WP_019155773.1 or WP_026073451.1 or WP_083879330.1.
- ATP [cytosol] + H2O [cytosol] + L-Leucine [periplasm] -> ADP [cytosol] + H+ [cytosol] + L-Leucine [cytosol] + Phosphate [cytosol]. L-leucine transport via ABC system (periplasm), encoded by WP_019155170.1 and WP_019155171.1 and WP_019155172.1 and WP_019155173.1.
- Methanol [periplasm] <-> Methanol [cytosol]. Methanol reversible transport via diffusion (periplasm), spontaneous (no gene).
- ATP [cytosol] + H2O [cytosol] + Methanesulfonate [periplasm] -> ADP [cytosol] + H+ [cytosol] + Methanesulfonate [cytosol] + Phosphate [cytosol]. Methanesulfonate transport via ABC system (periplasm), encoded by WP_019155682.1 and WP_019155683.1 and WP_019155684.1.
- Nitrogen [periplasm] <-> Nitrogen [cytosol]. Nitrogen exchange, diffusion (periplasm), no gene assigned.
- Formate [cytosol] + Oxalate [periplasm] <-> Oxalate [cytosol] + Formate [periplasm]. Oxalate:Formate antiporter (periplasm), no gene assigned.
- ATP [cytosol] + H2O [cytosol] + 1,2-didodecanoyl-sn-glycerol 3-phosphate [cytosol] -> ADP [cytosol] + H+ [cytosol] + Phosphate [cytosol] + 1,2-didodecanoyl-sn-glycerol 3-phosphate [periplasm]. Phosphatidate transport via ABC system (n-C12:0, periplasm), encoded by WP_019153334.1 or WP_019155773.1 or WP_026073451.1 or WP_083879330.1.
- ATP [cytosol] + H2O [cytosol] + 1,2-ditetradecanoyl-sn-glycerol 3-phosphate [cytosol] -> ADP [cytosol] + H+ [cytosol] + Phosphate [cytosol] + 1,2-ditetradecanoyl-sn-glycerol 3-phosphate [periplasm]. Phosphatidate transport via ABC system (n-C14:0, periplasm), encoded by WP_019153334.1 or WP_019155773.1 or WP_026073451.1 or WP_083879330.1.
- ATP [cytosol] + H2O [cytosol] + 1,2-dihexadecanoyl-sn-glycerol 3-phosphate [cytosol] -> ADP [cytosol] + H+ [cytosol] + Phosphate [cytosol] + 1,2-dihexadecanoyl-sn-glycerol 3-phosphate [periplasm]. Phosphatidate transport via ABC system (n-C16:0, periplasm), encoded by WP_019153334.1 or WP_019155773.1 or WP_026073451.1 or WP_083879330.1.
- ATP [cytosol] + H2O [cytosol] + 1,2-dihexadec-9-enoyl-sn-glycerol 3-phosphate [cytosol] -> ADP [cytosol] + H+ [cytosol] + Phosphate [cytosol] + 1,2-dihexadec-9-enoyl-sn-glycerol 3-phosphate [periplasm]. Phosphatidate transport via ABC system (n-C16:1, periplasm), encoded by WP_019153334.1 or WP_019155773.1 or WP_026073451.1 or WP_083879330.1.
- ATP [cytosol] + H2O [cytosol] + 1,2-dioctadecanoyl-sn-glycerol 3-phosphate [cytosol] -> ADP [cytosol] + H+ [cytosol] + Phosphate [cytosol] + 1,2-dioctadecanoyl-sn-glycerol 3-phosphate [periplasm]. Phosphatidate transport via ABC system (n-C18:0, periplasm), encoded by WP_019153334.1 or WP_019155773.1 or WP_026073451.1 or WP_083879330.1.
- ATP [cytosol] + H2O [cytosol] + 1,2-dioctadec-11-enoyl-sn-glycerol 3-phosphate [cytosol] -> ADP [cytosol] + H+ [cytosol] + Phosphate [cytosol] + 1,2-dioctadec-11-enoyl-sn-glycerol 3-phosphate [periplasm]. Phosphatidate transport via ABC system (n-C18:1, periplasm), encoded by WP_019153334.1 or WP_019155773.1 or WP_026073451.1 or WP_083879330.1.
- ATP [cytosol] + H2O [cytosol] + Phosphatidylethanolamine (didodecanoyl, n-C12:0) [cytosol] -> ADP [cytosol] + H+ [cytosol] + Phosphate [cytosol] + Phosphatidylethanolamine (didodecanoyl, n-C12:0) [periplasm]. Phosphatidylethanolamine transport via ABC system (n-C12:0, periplasm), encoded by WP_019153334.1 or WP_019155773.1 or WP_026073451.1 or WP_083879330.1.
- ATP [cytosol] + H2O [cytosol] + Phosphatidylethanolamine (ditetradecanoyl, n-C14:0) [cytosol] -> ADP [cytosol] + H+ [cytosol] + Phosphate [cytosol] + Phosphatidylethanolamine (ditetradecanoyl, n-C14:0) [periplasm]. Phosphatidylethanolamine transport via ABC system (n-C14:0, periplasm), encoded by WP_019153334.1 or WP_019155773.1 or WP_026073451.1 or WP_083879330.1.
- ATP [cytosol] + H2O [cytosol] + Phosphatidylethanolamine (ditetradec-7-enoyl, n-C14:1) [cytosol] -> ADP [cytosol] + H+ [cytosol] + Phosphate [cytosol] + Phosphatidylethanolamine (ditetradec-7-enoyl, n-C14:1) [periplasm]. Phosphatidylethanolamine transport via ABC system (n-C14:1, periplasm), encoded by WP_019153334.1 or WP_019155773.1 or WP_026073451.1 or WP_083879330.1.
- ATP [cytosol] + H2O [cytosol] + Phosphatidylethanolamine (dihexadecanoyl, n-C16:0) [cytosol] -> ADP [cytosol] + H+ [cytosol] + Phosphate [cytosol] + Phosphatidylethanolamine (dihexadecanoyl, n-C16:0) [periplasm]. Phosphatidylethanolamine transport via ABC system (n-C16:0, periplasm), encoded by WP_019153334.1 or WP_019155773.1 or WP_026073451.1 or WP_083879330.1.
- ATP [cytosol] + H2O [cytosol] + Phosphatidylethanolamine (dihexadec-9enoyl, n-C16:1) [cytosol] -> ADP [cytosol] + H+ [cytosol] + Phosphate [cytosol] + Phosphatidylethanolamine (dihexadec-9enoyl, n-C16:1) [periplasm]. Phosphatidylethanolamine transport via ABC system (n-C16:1, periplasm), encoded by WP_019153334.1 or WP_019155773.1 or WP_026073451.1 or WP_083879330.1.
- ATP [cytosol] + H2O [cytosol] + Phosphatidylethanolamine (dioctadecanoyl, n-C18:0) [cytosol] -> ADP [cytosol] + H+ [cytosol] + Phosphate [cytosol] + Phosphatidylethanolamine (dioctadecanoyl, n-C18:0) [periplasm]. Phosphatidylethanolamine transport via ABC system (n-C18:0, periplasm), encoded by WP_019153334.1 or WP_019155773.1 or WP_026073451.1 or WP_083879330.1.
- ATP [cytosol] + H2O [cytosol] + Phosphatidylethanolamine (dioctadec-11-enoyl, n-C18:1) [cytosol] -> ADP [cytosol] + H+ [cytosol] + Phosphate [cytosol] + Phosphatidylethanolamine (dioctadec-11-enoyl, n-C18:1) [periplasm]. Phosphatidylethanolamine transport via ABC system (n-C18:1, periplasm), encoded by WP_019153334.1 or WP_019155773.1 or WP_026073451.1 or WP_083879330.1.
- ATP [cytosol] + H2O [cytosol] + Phosphatidylglycerol (didodecanoyl, n-C12:0) [cytosol] -> ADP [cytosol] + H+ [cytosol] + Phosphate [cytosol] + Phosphatidylglycerol (didodecanoyl, n-C12:0) [periplasm]. Phosphatidylglycerol transport via ABC system (n-C12:0, periplasm), encoded by WP_019153334.1 or WP_019155773.1 or WP_026073451.1 or WP_083879330.1.
- ATP [cytosol] + H2O [cytosol] + Phosphatidylglycerol (ditetradecanoyl, n-C14:0) [cytosol] -> ADP [cytosol] + H+ [cytosol] + Phosphate [cytosol] + Phosphatidylglycerol (ditetradecanoyl, n-C14:0) [periplasm]. Phosphatidylglycerol transport via ABC system (n-C14:0, periplasm), encoded by WP_019153334.1 or WP_019155773.1 or WP_026073451.1 or WP_083879330.1.
- ATP [cytosol] + H2O [cytosol] + Phosphatidylglycerol (ditetradec-7-enoyl, n-C14:1) [cytosol] -> ADP [cytosol] + H+ [cytosol] + Phosphate [cytosol] + Phosphatidylglycerol (ditetradec-7-enoyl, n-C14:1) [periplasm]. Phosphatidylglycerol transport via ABC system (n-C14:1, periplasm), encoded by WP_019153334.1 or WP_019155773.1 or WP_026073451.1 or WP_083879330.1.
- ATP [cytosol] + H2O [cytosol] + Phosphatidylglycerol (dihexadecanoyl, n-C16:0) [cytosol] -> ADP [cytosol] + H+ [cytosol] + Phosphate [cytosol] + Phosphatidylglycerol (dihexadecanoyl, n-C16:0) [periplasm]. Phosphatidylglycerol transport via ABC system (n-C16:0, periplasm), encoded by WP_019153334.1 or WP_019155773.1 or WP_026073451.1 or WP_083879330.1.
- ATP [cytosol] + H2O [cytosol] + Phosphatidylglycerol (dihexadec-9-enoyl, n-C16:1) [cytosol] -> ADP [cytosol] + H+ [cytosol] + Phosphate [cytosol] + Phosphatidylglycerol (dihexadec-9-enoyl, n-C16:1) [periplasm]. Phosphatidylglycerol transport via ABC system (n-C16:1, periplasm), encoded by WP_019153334.1 or WP_019155773.1 or WP_026073451.1 or WP_083879330.1.
- ATP [cytosol] + H2O [cytosol] + Phosphatidylglycerol (dioctadec-11-enoyl, n-C18:1) [cytosol] -> ADP [cytosol] + H+ [cytosol] + Phosphate [cytosol] + Phosphatidylglycerol (dioctadec-11-enoyl, n-C18:1) [periplasm]. Phosphatidylglycerol transport via ABC system (n-C18:1, periplasm), encoded by WP_019153334.1 or WP_019155773.1 or WP_026073451.1 or WP_083879330.1.
- ATP [cytosol] + H2O [cytosol] + Phosphatidylglycerophosphate (didodecanoyl, n-C12:0) [cytosol] -> ADP [cytosol] + H+ [cytosol] + Phosphate [cytosol] + Phosphatidylglycerophosphate (didodecanoyl, n-C12:0) [periplasm]. Phosphatidylglycerophosphate transport via ABC system (n-C12:0, periplasm), encoded by WP_019153334.1 or WP_019155773.1 or WP_026073451.1 or WP_083879330.1.
- ATP [cytosol] + H2O [cytosol] + Phosphatidylglycerophosphate (ditetradecanoyl, n-C14:0) [cytosol] -> ADP [cytosol] + H+ [cytosol] + Phosphate [cytosol] + Phosphatidylglycerophosphate (ditetradecanoyl, n-C14:0) [periplasm]. Phosphatidylglycerophosphate transport via ABC system (n-C14:0, periplasm), encoded by WP_019153334.1 or WP_019155773.1 or WP_026073451.1 or WP_083879330.1.
- ATP [cytosol] + H2O [cytosol] + Phosphatidylglycerophosphate (dihexadecanoyl, n-C16:0) [cytosol] -> ADP [cytosol] + H+ [cytosol] + Phosphate [cytosol] + Phosphatidylglycerophosphate (dihexadecanoyl, n-C16:0) [periplasm]. Phosphatidylglycerophosphate transport via ABC system (n-C16:0, periplasm), encoded by WP_019153334.1 or WP_019155773.1 or WP_026073451.1 or WP_083879330.1.
- ATP [cytosol] + H2O [cytosol] + Phosphatidylglycerophosphate (dihexadec-9-enoyl, n-C16:1) [cytosol] -> ADP [cytosol] + H+ [cytosol] + Phosphate [cytosol] + Phosphatidylglycerophosphate (dihexadec-9-enoyl, n-C16:1) [periplasm]. Phosphatidylglycerophosphate transport via ABC system (n-C16:1, periplasm), encoded by WP_019153334.1 or WP_019155773.1 or WP_026073451.1 or WP_083879330.1.
- ATP [cytosol] + H2O [cytosol] + Phosphatidylglycerophosphate (dioctadecanoyl, n-C18:0) [cytosol] -> ADP [cytosol] + H+ [cytosol] + Phosphate [cytosol] + Phosphatidylglycerophosphate (dioctadecanoyl, n-C18:0) [periplasm]. Phosphatidylglycerophosphate transport via ABC system (n-C18:0, periplasm), encoded by WP_019153334.1 or WP_019155773.1 or WP_026073451.1 or WP_083879330.1.
- ATP [cytosol] + H2O [cytosol] + Phosphatidylglycerophosphate (dioctadec-11-enoyl, n-C18:1) [cytosol] -> ADP [cytosol] + H+ [cytosol] + Phosphate [cytosol] + Phosphatidylglycerophosphate (dioctadec-11-enoyl, n-C18:1) [periplasm]. Phosphatidylglycerophosphate transport via ABC system (n-C18:1, periplasm), encoded by WP_019153334.1 or WP_019155773.1 or WP_026073451.1 or WP_083879330.1.
- ATP [cytosol] + H2O [cytosol] + Protoheme [cytosol] -> ADP [cytosol] + H+ [cytosol] + Phosphate [cytosol] + Protoheme [periplasm]. Protoheme transport via ABC system (periplasm) (EC 3.6.3.41), encoded by WP_019154649.1 and WP_019154654.1 and WP_019154655.1.
- Sodium [periplasm] + (R)-Pantothenate [periplasm] -> Sodium [cytosol] + (R)-Pantothenate [cytosol]. Pantothenate sodium symporter (periplasm), encoded by WP_019155278.1.
- H+ [periplasm] + Propionate (n-C3:0) [periplasm] -> H+ [cytosol] + Propionate (n-C3:0) [cytosol]. H+/Propionate symporter (periplasm), encoded by WP_019153931.1.
- Sodium [periplasm] + Propionate (n-C3:0) [periplasm] -> Sodium [cytosol] + Propionate (n-C3:0) [cytosol]. Na+/Propionate symporter (periplasm), encoded by WP_019153931.1 or WP_019155500.1.
- H+ [periplasm] + Phenylpropanoate [periplasm] <-> H+ [cytosol] + Phenylpropanoate [cytosol]. 3-phenylpropionate transport via proton symport, reversible (periplasm), encoded by WP_019154169.1.
- ATP [cytosol] + H2O [cytosol] + L-Proline [periplasm] -> ADP [cytosol] + H+ [cytosol] + Phosphate [cytosol] + L-Proline [cytosol]. L-proline transport via ABC system (periplasm), encoded by WP_019155170.1 and WP_019155171.1 and WP_019155172.1 and WP_019155173.1.
- ATP [cytosol] + H2O [cytosol] + L-Prolinylglycine [periplasm] -> ADP [cytosol] + H+ [cytosol] + Phosphate [cytosol] + L-Prolinylglycine [cytosol]. L-Prolinylglycine (Pro-Gly) transport via ABC system (periplasm), encoded by (WP_019154965.1 and WP_019154966.1 and WP_019154967.1 and WP_019156079.1 and WP_019156080.1) or (WP_019154965.1 and WP_019154966.1 and WP_019154967.1 and WP_019156079.1 and WP_026073597.1) or (WP_019154965.1 and WP_019154966.1 and WP_019154967.1 and WP_019156080.1 and WP_019156836.1) or (WP_019154965.1 and WP_019154966.1 and WP_019154967.1 and WP_019156836.1 and WP_026073597.1).
- Sodium [periplasm] + L-Proline [periplasm] -> Sodium [cytosol] + L-Proline [cytosol]. Na+/Proline-L symporter (periplasm), encoded by WP_019155500.1.
- ATP [cytosol] + H2O [cytosol] + Putrescine [periplasm] -> ADP [cytosol] + H+ [cytosol] + Phosphate [cytosol] + Putrescine [cytosol]. Putrescine transport via ABC system (periplasm) (EC 3.6.3.31), encoded by WP_019153569.1.
- Sodium [periplasm] + Pyruvate [periplasm] -> Sodium [cytosol] + Pyruvate [cytosol]. Pyruvate transport via sodium symport, encoded by WP_019153931.1.
- H+ [periplasm] + L-Serine [periplasm] <-> H+ [cytosol] + L-Serine [cytosol]. L-serine reversible transport via proton symport (periplasm), no gene assigned.
- Sodium [periplasm] + L-Serine [periplasm] -> Sodium [cytosol] + L-Serine [cytosol]. L-serine via sodium symport (periplasm), encoded by WP_019156422.1.
- ATP [cytosol] + H2O [cytosol] + Sulfoacetate [periplasm] -> ADP [cytosol] + H+ [cytosol] + Phosphate [cytosol] + Sulfoacetate [cytosol]. Sulfoacetate transport via ABC system (periplasm), encoded by WP_019155682.1 and WP_019155683.1 and WP_019155684.1.
- ATP [cytosol] + H2O [cytosol] + Taurine [periplasm] -> ADP [cytosol] + H+ [cytosol] + Phosphate [cytosol] + Taurine [cytosol]. Taurine transport via ABC system (periplasm) (EC 3.6.3.36), encoded by WP_019155682.1 and WP_019155683.1 and WP_019155684.1.
- H+ [periplasm] + L-Tyrosine [periplasm] <-> H+ [cytosol] + L-Tyrosine [cytosol]. L-tyrosine reversible transport via proton symport (periplasm), encoded by WP_019155809.1.
- H+ [periplasm] + 4-Hydroxybenzoate [periplasm] <-> 4-Hydroxybenzoate [cytosol] + H+ [cytosol]. UHBZ1t LPAREN pp RPAREN, encoded by WP_019152652.1.
- H+ [periplasm] + Uridine [periplasm] <-> H+ [cytosol] + Uridine [cytosol]. Uridine transport in via proton symport (periplasm), no gene assigned.
- ATP [cytosol] + H2O [cytosol] + L-Valine [periplasm] -> ADP [cytosol] + H+ [cytosol] + Phosphate [cytosol] + L-Valine [cytosol]. L-valine transport via ABC system (periplasm), encoded by WP_019155170.1 and WP_019155171.1 and WP_019155172.1 and WP_019155173.1.
- L-Arabinose [periplasm] + H+ [periplasm] <-> L-Arabinose [cytosol] + H+ [cytosol]. L-arabinose transport via proton symport (periplasm), no gene assigned.
- L-Arabinose [cytosol] + H+ [periplasm] -> H+ [cytosol] + L-Arabinose [periplasm]. L-arabinose transport via proton antiport (periplasm), encoded by WP_019154100.1.
- ATP [cytosol] + H2O [cytosol] + L-Arginine [periplasm] -> ADP [cytosol] + L-Arginine [cytosol] + H+ [cytosol] + Phosphate [cytosol]. L-arginine transport via ABC system (periplasm) (EC 3.6.3.21), encoded by (WP_019154082.1 and WP_019155309.1) or (WP_019155170.1 and WP_019155171.1 and WP_019155172.1 and WP_019155173.1).
- L-Arginine [cytosol] + H+ [periplasm] -> H+ [cytosol] + L-Arginine [periplasm]. L-arginine transport out via proton antiport (cytoplasm to periplasm), no gene assigned.
- ATP [cytosol] + H2O [cytosol] + D Arabinose [periplasm] -> ADP [cytosol] + H+ [cytosol] + Phosphate [cytosol] + D Arabinose [cytosol]. D-arabinose transport via ABC system (periplasm), no gene assigned.
- H+ [periplasm] + D Arabinose [cytosol] -> H+ [cytosol] + D Arabinose [periplasm]. D-arabinose transport via proton antiport (periplasm), encoded by WP_019152488.1 or WP_019154100.1.
- ATP [cytosol] + Reduced glutathione [cytosol] + H2O [cytosol] -> ADP [cytosol] + H+ [cytosol] + Phosphate [cytosol] + Reduced glutathione [periplasm]. Glutathione export via ABC system (cytoplasm to periplasm), encoded by WP_019152669.1 or (WP_019156328.1 and WP_019156329.1).
- ATP [cytosol] + H2O [cytosol] + Reduced glutathione [periplasm] -> ADP [cytosol] + Reduced glutathione [cytosol] + H+ [cytosol] + Phosphate [cytosol]. Reduced glutathione via ABC system (periplasm), encoded by (WP_019152474.1 and WP_019152659.1 and WP_019154965.1 and WP_019156842.1) or (WP_019152659.1 and WP_019153234.1 and WP_019154965.1 and WP_019156842.1) or (WP_019152659.1 and WP_019153245.1 and WP_019154965.1 and WP_019156842.1).
- Lactose [cytosol] + H+ [periplasm] -> H+ [cytosol] + Lactose [periplasm]. Lactose transport via proton aniport (periplasm), encoded by WP_019154100.1 or WP_083879417.1.
- H+ [periplasm] + Lactose [periplasm] <-> H+ [cytosol] + Lactose [cytosol]. Lactose transport via proton symport (periplasm), no gene assigned.
- ATP [cytosol] + H2O [cytosol] + L-Lysine [periplasm] -> ADP [cytosol] + H+ [cytosol] + L-Lysine [cytosol] + Phosphate [cytosol]. L-lysine transport via ABC system (periplasm) (EC 3.6.3.21), encoded by WP_019154082.1 and WP_019155309.1.
- L-Lysine [cytosol] + H+ [periplasm] -> H+ [cytosol] + L-Lysine [periplasm]. L-lysine transport out via proton antiport (cytoplasm to periplasm), encoded by WP_019156276.1.
- H+ [periplasm] + Melibiose [periplasm] -> H+ [cytosol] + Melibiose [cytosol]. Melibiose transport in via symport (periplasm), no gene assigned.
- Melibiose [cytosol] + H+ [periplasm] -> H+ [cytosol] + Melibiose [periplasm]. Melibiose transport in via antiport (periplasm), encoded by WP_019154100.1.
- L-Threonine [cytosol] + H+ [periplasm] -> H+ [cytosol] + L-Threonine [periplasm]. L-threonine efflux transport via proton antiport (periplasm), encoded by WP_019155957.1.
- Sodium [periplasm] + L-Threonine [periplasm] -> Sodium [cytosol] + L-Threonine [cytosol]. L-threonine  via sodium symport (periplasm), encoded by WP_019156422.1.

Subsystem: Transport, Inner Membrane